A KEGG organism pathway
Organism: Xanthomonas sp. ISO98C4 (Prokaryotes > Bacteria > other Gammaproteobacteria > Xanthomonas)
Derived from the reference map by orthology, which does not show that the pathway is active here.
Only part of this genome's gene assignments is listed here.

Reactions
Glucosylceramide => N-Acylsphingosine. Glucosylceramide + H2O <=> D-Glucose + N-Acylsphingosine (R01498, EC 3.2.1.45). Catalysed by glucosylceramidase: AC801_05760.
Lactosylceramide => Glucosylceramide. Lactosylceramide + H2O <=> Glucosylceramide + D-Galactose (R03355, EC 3.2.1.23). Catalysed by beta-galactosidase: AC801_06655.
Gangliotriaosylceramide-II3 sulfate => Lactosylceramide sulfate. Gangliotriaosylceramide-II3 sulfate + H2O <=> Lactosylceramide sulfate + N-Acetyl-D-galactosamine (R12963, EC 3.2.1.52). Catalysed by hexosaminidase: AC801_15390.
Globoside => alpha-D-Galactosyl-(1->4)-beta-D-galactosyl-(1->4)-beta-D-glucosyl-(1<->1)-ceramide. alpha-D-Galactosyl-(1->4)-beta-D-galactosyl-(1->4)-beta-D-glucosyl-(1<->1)-ceramide + N-Acetyl-D-galactosamine <=> Globoside + H2O (R04184, EC 3.2.1.52). Catalysed by hexosaminidase: AC801_15390.
N-Acetyl-D-galactosaminyl-(N-acetylneuraminyl)-D-galactosyl-D-glucosylceramide => GM3. N-Acetyl-D-galactosaminyl-(N-acetylneuraminyl)-D-galactosyl-D-glucosylceramide + H2O <=> GM3 + N-Acetyl-D-galactosamine (R04586, EC 3.2.1.52). Catalysed by hexosaminidase: AC801_15390.
GA2 => Lactosylceramide. GA2 + H2O <=> Lactosylceramide + N-Acetyl-D-galactosamine (R03492, EC 3.2.1.52). Catalysed by hexosaminidase: AC801_15390.
D-Glucosylsphingosine => Sphingosine. D-Glucosylsphingosine + H2O <=> D-Glucose + Sphingosine (R13178, EC 3.2.1.45). Catalysed by glucosylceramidase: AC801_05760.

This pathway is Sphingolipid metabolism - Xanthomonas sp. ISO98C4.
KEGG pathway xan00600
Class: Metabolism > Lipid metabolism
